Pathway: Bacterial secretion system - Rhodococcus sp. M8-33
KEGG pathway rhoq03070
Organism: Rhodococcus sp. M8-33 (Prokaryotes > Bacteria > Actinomycetota > Rhodococcus)
Derived from the reference map by orthology, which does not show that the pathway is active here.
Only part of this genome's gene assignments is listed here.
Class: Environmental Information Processing > Membrane transport

[Genes]
* secA (QWW98_06915): preprotein translocase subunit SecA [K03070; EC 7.4.2.8]
* secE (QWW98_08750): preprotein translocase subunit SecE [K03073]
* secF (QWW98_02260): preprotein translocase subunit SecF [K03074]
* secG (QWW98_02925): preprotein translocase subunit SecG [K03075]
* secY (QWW98_07910): preprotein translocase subunit SecY [K03076]
* ffh (QWW98_01070): signal recognition particle subunit SRP54 [K03106; EC 3.6.5.4]
* ftsY (QWW98_01050): fused signal recognition particle receptor [K03110]
* tatA (QWW98_03485): sec-independent protein translocase protein TatA [K03116]
* tatA (QWW98_27775): sec-independent protein translocase protein TatA [K03116]
* tatB (QWW98_26380): sec-independent protein translocase protein TatB [K03117]
* tatC (QWW98_03490): sec-independent protein translocase protein TatC [K03118]
* yajC (QWW98_02250): preprotein translocase subunit YajC [K03210]
* yidC (QWW98_17355): YidC/Oxa1 family membrane protein insertase [K03217]
